One subsystem of SRR9205717.asm1 (Gibbons-Lab/2021_microbiome_course_data), a genome-scale metabolic model of an organism or community that the file does not name: 6 reactions and 8 genes.
The model file names no subsystems; reactions are grouped by the subsystem or pathway that their identifiers have in BiGG, VMH, KEGG or MetaCyc, so a group may be only a fragment of its pathway.

- Crotonoyl-CoA + H+ + NADH => Butanoyl-CoA + NAD+ in the cytosol. Acyl-CoA dehydrogenase (butanoyl-CoA) (EC 1.3.1.44, 1.3.1.9, 1.3.99.2), encoded by k141_12_24.
- H+ + Trans-Hex-2-enoyl-CoA + NADH <=> Hexanoyl-CoA (n-C6:0CoA) + NAD+ in the cytosol. Acyl-CoA dehydrogenase (hexanoyl-CoA) (EC 1.3.1.44), encoded by k141_12_24.
- NAD+ + Octanoyl-CoA (n-C8:0CoA) <=> H+ + NADH + Trans-Oct-2-enoyl-CoA in the cytosol. Acyl-CoA dehydrogenase (octanoyl-CoA) (EC 1.3.99.3), encoded by k141_12_24.
- ATP + CoA + Tetradecanoate (n-C14:0) => AMP + Diphosphate + Tetradecanoyl-CoA (n-C14:0CoA) in the cytosol. Fatty acid  CoA ligase  tetradecanoate, encoded by k141_101_171 or k141_127_352 or k141_31_57 or k141_65_176 or k141_8_344 or k141_8_421.
- NAD+ + Tetradecanoyl-CoA (n-C14:0CoA) <=> H+ + NADH + Trans-Tetradec-2-enoyl-CoA in the cytosol. Acyl-CoA dehydrogenase (tetradecanoyl-CoA) (EC 1.3.99.3), encoded by k141_12_24.
- (S)-3-Hydroxybutanoyl-CoA + 4 H+ => Crotonyl-CoA + H2O in the cytosol. HBCH, encoded by k141_104_39.

Subsystem: Fatty Acid Degradation